One subsystem of L_lactis_310 (DriesClose/Validation-PaRMMoSaHN), a genome-scale metabolic model of an organism or community that the file does not name: 5 reactions and 5 genes.

1. Ethanol:NADP+ oxidoreductase, EC 1.1.1.2
   NADP + Ethanol ⇌ H+ + NADPH + Acetaldehyde  (cytosol)
   Genes: MAHDIM_12250
   KEGG R00746; MetaNetX MNXR95726

2. Glycerol:NADP+ oxidoreductase, EC 1.1.1.2
   NADP + Glycerol ⇌ H+ + NADPH + D-Glyceraldehyde  (cytosol)
   Genes: MAHDIM_01965 or MAHDIM_02315 or MAHDIM_10890 or MAHDIM_12250
   KEGG R01041; MetaNetX MNXR95711

3. D-Xylonate hydro-lyase, EC 4.2.1.82
   D-Xylonate → H2O + 2-Dehydro-3-deoxy-D-xylonate  (cytosol)
   Genes: MAHDIM_06890
   KEGG R02429; MetaNetX MNXR107501

4. indole-3-ethanol:NADP+ oxidoreductase, EC 1.1.1.2
   NADP + Tryptophol ⇌ H+ + NADPH + Indoleacetaldehyde  (cytosol)
   Genes: MAHDIM_12250
   KEGG R02680; MetaNetX MNXR107662

5. 6-Hydroxyhexanoate:NADP+ oxidoreductase, EC 1.1.1.2
   NADP + 6-Hydroxyhexanoate ⇌ H+ + NADPH + 6-Oxohexanoate  (cytosol)
   Genes: MAHDIM_12250
   KEGG R05231; MetaNetX MNXR109407

Subsystem: ethylene glycol biosynthesis (engineered)